MetaCyc:sucrose biosynthesis I (from photosynthesis) in an organism or community that the file does not name
Subsystem of Model Exported from COBRA Toolbox (emilpaulitz/PCM), a genome-scale metabolic model of an organism or community that the file does not name. It holds 7 reactions and 27 genes.

- H2O, water + Fructose 1,6-bisphosphate → Orthophosphate + 2 H+, proton + D-Fructose 6-phosphate in the chloroplast. D-Fructose-1,6-bisphosphate 1-phosphohydrolase (EC 3.1.3.11), encoded by LOC101260852 or LOC101264273 or lcl_NC_015446.3_prot_XP_004246365.1_766.
- NAD+ + Orthophosphate + Glyceraldehyde 3-phosphate ⇌ NADH + H+, proton + 3-Phospho-D-glyceroyl phosphate in the chloroplast. D-glyceraldehyde-3-phosphate:NAD+ oxidoreductase (phosphorylating) (EC 1.2.1.12, 1.2.1.59), encoded by LOC101256813.
- Fructose 1,6-bisphosphate ⇌ 4 H+, proton + Dihydroxyacetone phosphate + Glyceraldehyde 3-phosphate in the chloroplast. D-fructose-1,6-bisphosphate D-glyceraldehyde-3-phosphate-lyase (glycerone-phosphate-forming) (EC 4.1.2.13), encoded by LOC101264821 or SlFBA1 or SlFBA2 or SlFBA3 or lcl_NC_015438.3_prot_NP_001333903.1_4533 or lcl_NC_015439.3_prot_NP_001294934.1_2637 or lcl_NC_015439.3_prot_NP_001333905.1_596 or lcl_NC_015442.3_prot_XP_004238877.1_428.
- Adenosine 5-triphosphate + 3-Phosphoglycerate ⇌ Adenosine 5-diphosphate + 3-Phospho-D-glyceroyl phosphate in the chloroplast. ATP:3-phospho-D-glycerate 1-phosphotransferase (EC 2.7.2.3), encoded by LOC101253805 or lcl_NC_015444.3_prot_NP_001316520.1_2730 or lcl_NC_015444.3_prot_NP_001316521.1_2731 or lcl_NC_015444.3_prot_XP_004243968.1_2732.
- alpha-D-Glucose 6-phosphate ⇌ D-Fructose 6-phosphate in the chloroplast. alpha-D-Glucose 6-phosphate ketol-isomerase (EC 5.3.1.9), encoded by GPI1 or lcl_NC_015441.3_prot_NP_001234583.2_2293.
- UDP-Glucose + D-Fructose 6-phosphate → Uridine diphosphate + H+, proton + Sucrose 6'-phosphate in the chloroplast. UDP-glucose:D-fructose-6-phosphate 2-alpha-D-glucosyltransferase (EC 2.4.1.14), encoded by Potri.018G124700 or Potri.018G025100 or Potri.006G064300 or Potri.017G057800 or Potri.013G095500 or Potri.001G317600. Evidence and GPR from Uniprot or BRENDA
- H2O, water + Sucrose 6'-phosphate → Orthophosphate + 2 H+, proton + Sucrose in the chloroplast. sucrose-6F-phosphate phosphohydrolase (EC 3.1.3.24), encoded by Potri.006G199800 or Potri.008G013300 or Potri.016G066100. Evidence and GPR from Uniprot or BRENDA

Genes: LOC101260852, LOC101264273, lcl_NC_015446.3_prot_XP_004246365.1_766, LOC101256813, LOC101264821, SlFBA1, SlFBA2, SlFBA3, lcl_NC_015438.3_prot_NP_001333903.1_4533, lcl_NC_015439.3_prot_NP_001294934.1_2637, lcl_NC_015439.3_prot_NP_001333905.1_596, lcl_NC_015442.3_prot_XP_004238877.1_428, LOC101253805, lcl_NC_015444.3_prot_NP_001316520.1_2730, lcl_NC_015444.3_prot_NP_001316521.1_2731, lcl_NC_015444.3_prot_XP_004243968.1_2732, GPI1, lcl_NC_015441.3_prot_NP_001234583.2_2293, Potri.006G199800, Potri.008G013300, Potri.016G066100, Potri.018G124700, Potri.018G025100, Potri.006G064300, Potri.017G057800, Potri.013G095500, Potri.001G317600